Pathway: Biosynthesis of nucleotide sugars - Pseudomonas syringae pv. syringae B728a
KEGG pathway psb01250
Organism: Pseudomonas syringae pv. syringae B728a (Prokaryotes > Bacteria > other Gammaproteobacteria > Pseudomonas)
The steps and any description are KEGG's general ones. This genome's genes are matched to them by orthology.
Class: Pathway map

[UDP-MurNAc biosynthesis, Fru-6P => UDP-MurNAc (module M00995, complete in this genome)]
1. D-Fructose 6-phosphate => D-Glucosamine 6-phosphate. L-Glutamine + D-Fructose 6-phosphate <=> L-Glutamate + D-Glucosamine 6-phosphate (R00768, EC 2.6.1.16). Catalysed by glutamine---fructose-6-phosphate transaminase (isomerizing): Psyr_5117.
2. D-Glucosamine 6-phosphate => alpha-D-Glucosamine 1-phosphate. alpha-D-Glucosamine 1-phosphate <=> D-Glucosamine 6-phosphate (R02060, EC 5.4.2.10). Catalysed by phosphoglucosamine mutase: Psyr_4185.
3. alpha-D-Glucosamine 1-phosphate => N-Acetyl-alpha-D-glucosamine 1-phosphate. Acetyl-CoA + alpha-D-Glucosamine 1-phosphate <=> CoA + N-Acetyl-alpha-D-glucosamine 1-phosphate (R05332, EC 2.3.1.157). Catalysed by bifunctional UDP-N-acetylglucosamine pyrophosphorylase / glucosamine-1-phosphate N-acetyltransferase: Psyr_5119.
4. N-Acetyl-alpha-D-glucosamine 1-phosphate => UDP-N-acetyl-alpha-D-glucosamine. UTP + N-Acetyl-alpha-D-glucosamine 1-phosphate <=> Diphosphate + UDP-N-acetyl-alpha-D-glucosamine (R00416, EC 2.7.7.23). Catalysed by bifunctional UDP-N-acetylglucosamine pyrophosphorylase / glucosamine-1-phosphate N-acetyltransferase: Psyr_5119.
5. UDP-N-acetyl-alpha-D-glucosamine => UDP-N-acetyl-3-(1-carboxyvinyl)-D-glucosamine. Phosphoenolpyruvate + UDP-N-acetyl-alpha-D-glucosamine <=> UDP-N-acetyl-3-(1-carboxyvinyl)-D-glucosamine + Orthophosphate (R00660, EC 2.5.1.7). Catalysed by UDP-N-acetylglucosamine 1-carboxyvinyltransferase: Psyr_4135.
6. UDP-N-acetyl-3-(1-carboxyvinyl)-D-glucosamine => UDP-N-acetylmuramate. UDP-N-acetylmuramate + NAD+ <=> UDP-N-acetyl-3-(1-carboxyvinyl)-D-glucosamine + NADH + H+ (R03191, EC 1.3.1.98). Catalysed by UDP-N-acetylmuramate dehydrogenase: Psyr_1637. Alternatively: UDP-N-acetylmuramate + NADP+ <=> UDP-N-acetyl-3-(1-carboxyvinyl)-D-glucosamine + NADPH + H+ (R03192, EC 1.3.1.98). Catalysed by UDP-N-acetylmuramate dehydrogenase: Psyr_1637.

[CMP-KDO biosynthesis, ribulose-5P => CMP-KDO (module M00063, complete in this genome)]
1. D-Ribulose 5-phosphate => D-Arabinose 5-phosphate. D-Arabinose 5-phosphate <=> D-Ribulose 5-phosphate (R01530, EC 5.3.1.13). Catalysed by arabinose-5-phosphate isomerase: Psyr_4142.
2. D-Arabinose 5-phosphate => 3-Deoxy-D-manno-octulosonate 8-phosphate. 3-Deoxy-D-manno-octulosonate 8-phosphate + Orthophosphate <=> Phosphoenolpyruvate + D-Arabinose 5-phosphate + H2O (R03254, EC 2.5.1.55). Catalysed by 2-dehydro-3-deoxyphosphooctonate aldolase (KDO 8-P synthase): Psyr_1362.
3. 3-Deoxy-D-manno-octulosonate 8-phosphate => 3-Deoxy-D-manno-octulosonate. 3-Deoxy-D-manno-octulosonate 8-phosphate + H2O <=> 3-Deoxy-D-manno-octulosonate + Orthophosphate (R03350, EC 3.1.3.45). Catalysed by 3-deoxy-D-manno-octulosonate 8-phosphate phosphatase (KDO 8-P phosphatase): Psyr_4143.
4. 3-Deoxy-D-manno-octulosonate => CMP-3-deoxy-D-manno-octulosonate. CTP + 3-Deoxy-D-manno-octulosonate <=> Diphosphate + CMP-3-deoxy-D-manno-octulosonate (R03351, EC 2.7.7.38). Catalysed by 3-deoxy-manno-octulosonate cytidylyltransferase (CMP-KDO synthetase): Psyr_1636.

[Und-P-alpha-L-Ara4N biosynthesis, UDP-Glc => UDP-L-Ara4FN => Und-P-alpha-L-Ara4N (module M00761, complete in this genome)]
1. UDP-glucose => UDP-glucuronate. UDP-glucose + H2O + 2 NAD+ <=> UDP-glucuronate + 2 NADH + 2 H+ (R00286, EC 1.1.1.22). Catalysed by UDPglucose 6-dehydrogenase: Psyr_2696, Psyr_5105.
2. UDP-glucuronate => UDP-L-Ara4O. UDP-glucuronate + NAD+ <=> UDP-L-Ara4O + CO2 + NADH + H+ (R07658, EC 1.1.1.305). Catalysed by UDP-4-amino-4-deoxy-L-arabinose formyltransferase / UDP-glucuronic acid dehydrogenase (UDP-4-keto-hexauronic acid decarboxylating): Psyr_2691.
3. UDP-L-Ara4O => UDP-L-Ara4N. UDP-L-Ara4O + L-Glutamate <=> UDP-L-Ara4N + 2-Oxoglutarate (R07659, EC 2.6.1.87). Catalysed by UDP-4-amino-4-deoxy-L-arabinose-oxoglutarate aminotransferase: Psyr_2689.
4. UDP-L-Ara4N => UDP-L-Ara4FN. 10-Formyltetrahydrofolate + UDP-L-Ara4N <=> Tetrahydrofolate + UDP-L-Ara4FN (R07660, EC 2.1.2.13). Catalysed by UDP-4-amino-4-deoxy-L-arabinose formyltransferase / UDP-glucuronic acid dehydrogenase (UDP-4-keto-hexauronic acid decarboxylating): Psyr_2691.
5. UDP-L-Ara4FN => Undecaprenyl phosphate alpha-L-Ara4FN. UDP-L-Ara4FN + di-trans,poly-cis-Undecaprenyl phosphate <=> Undecaprenyl phosphate alpha-L-Ara4FN + UDP (R07661, EC 2.4.2.53). Catalysed by undecaprenyl-phosphate 4-deoxy-4-formamido-L-arabinose transferase: Psyr_2690.
6. Undecaprenyl phosphate alpha-L-Ara4FN => Undecaprenyl phosphate alpha-L-Ara4N. Undecaprenyl phosphate alpha-L-Ara4FN + H2O <=> Undecaprenyl phosphate alpha-L-Ara4N + Formate (R07662, EC 3.5.1.-). Catalysed by undecaprenyl phosphate-alpha-L-ara4FN deformylase: Psyr_2692.

[dTDP-L-Rha biosynthesis, Glc-1P => dTDP-L-Rha (module M00793, complete in this genome)]
1. D-Glucose 1-phosphate => dTDP-glucose. dTTP + D-Glucose 1-phosphate <=> Diphosphate + dTDP-glucose (R02328, EC 2.7.7.24). Catalysed by glucose-1-phosphate thymidylyltransferase: Psyr_0924.
2. dTDP-glucose => dTDP-4-oxo-6-deoxy-D-glucose. dTDP-glucose <=> dTDP-4-oxo-6-deoxy-D-glucose + H2O (R06513, EC 4.2.1.46). Catalysed by dTDP-glucose 4,6-dehydratase: Psyr_0926, Psyr_4935.
3. dTDP-4-oxo-6-deoxy-D-glucose <=> dTDP-4-dehydro-beta-L-rhamnose (R06514, EC 5.1.3.13). Catalysed by dTDP-4-dehydrorhamnose 3,5-epimerase: Psyr_4936.
4. dTDP-4-dehydro-beta-L-rhamnose => dTDP-L-rhamnose. dTDP-L-rhamnose + NADP+ <=> dTDP-4-dehydro-beta-L-rhamnose + NADPH + H+ (R02777, EC 1.1.1.133). Catalysed by dTDP-4-dehydrorhamnose reductase: Psyr_0925, Psyr_4476.

[UDP-MurNAc biosynthesis, anhMurNAc => UDP-MurNAc (module M00996, complete in this genome)]
1. 1,6-Anhydro-N-acetyl-beta-muramate => N-Acetylmuramic acid 6-phosphate. ATP + 1,6-Anhydro-N-acetyl-beta-muramate + H2O <=> ADP + N-Acetylmuramic acid 6-phosphate (R12755, EC 2.7.1.170). Catalysed by anhydro-N-acetylmuramic acid kinase: Psyr_4567.
2. N-Acetylmuramic acid 6-phosphate => N-Acetylmuramate. N-Acetylmuramic acid 6-phosphate + H2O <=> N-Acetylmuramate + Orthophosphate (R11785, EC 3.1.3.105). Catalysed by N-acetyl-D-muramate 6-phosphate phosphatase: Psyr_3651.
3. N-Acetylmuramate => N-Acetylmuramic acid alpha-1-phosphate. N-Acetylmuramate + ATP <=> N-Acetylmuramic acid alpha-1-phosphate + ADP (R11024, EC 2.7.1.221). Catalysed by N-acetylmuramate 1-kinase: Psyr_4623.
4. N-Acetylmuramic acid alpha-1-phosphate => UDP-N-acetylmuramate. N-Acetylmuramic acid alpha-1-phosphate + UTP <=> UDP-N-acetylmuramate + Diphosphate (R11025, EC 2.7.7.99). Catalysed by N-acetyl-alpha-D-muramate 1-phosphate uridylyltransferase: Psyr_4622.

[UDP-Glc biosynthesis, Glc => UDP-Glc (module M00549, complete in this genome)]
1. alpha-D-Glucose => alpha-D-Glucose 6-phosphate. ATP + alpha-D-Glucose <=> ADP + alpha-D-Glucose 6-phosphate (R01786, EC 2.7.1.2). Catalysed by glucokinase: Psyr_1110.
2. alpha-D-Glucose 6-phosphate => D-Glucose 1-phosphate. D-Glucose 1-phosphate <=> alpha-D-Glucose 6-phosphate (R00959, EC 5.4.2.2). Catalysed by phosphoglucomutase: Psyr_2908; phosphomannomutase / phosphoglucomutase: Psyr_0219.
3. D-Glucose 1-phosphate => UDP-glucose. UTP + D-Glucose 1-phosphate <=> Diphosphate + UDP-glucose (R00289, EC 2.7.7.9). Catalysed by UTP--glucose-1-phosphate uridylyltransferase: Psyr_2980.

[UDP-QuiNAc biosynthesis, UDP-GlcNAc => UDP-QuiNAc (module M01009, complete in this genome)]
1. UDP-N-acetyl-alpha-D-glucosamine => UDP-2-acetamido-4-dehydro-2,6-dideoxyglucose. UDP-N-acetyl-alpha-D-glucosamine <=> UDP-2-acetamido-4-dehydro-2,6-dideoxyglucose + H2O (R10266, EC 4.2.1.135). Catalysed by UDP-N-acetylglucosamine 4,6-dehydratase: Psyr_3636.
2. UDP-2-acetamido-4-dehydro-2,6-dideoxyglucose => UDP-2-acetamido-2,6-dideoxy-alpha-D-glucose. UDP-2-acetamido-4-dehydro-2,6-dideoxyglucose + NADPH + H+ <=> UDP-2-acetamido-2,6-dideoxy-alpha-D-glucose + NADP+ (R12556, EC 1.1.1.426). Catalysed by UDP-N-acetyl-alpha-D-quinovosamine dehydrogenase: Psyr_3638. Alternatively: UDP-2-acetamido-4-dehydro-2,6-dideoxyglucose + NADH + H+ <=> UDP-2-acetamido-2,6-dideoxy-alpha-D-glucose + NAD+ (R12760, EC 1.1.1.426). Catalysed by UDP-N-acetyl-alpha-D-quinovosamine dehydrogenase: Psyr_3638.

[GDP-Man biosynthesis, Fru-6P => GDP-Man (module M01000, complete in this genome)]
1. D-Fructose 6-phosphate <=> D-Mannose 6-phosphate. D-Mannose 6-phosphate <=> D-Fructose 6-phosphate (R00772, EC 5.3.1.8). Catalysed by mannose-1-phosphate guanylyltransferase / mannose-6-phosphate isomerase: Psyr_1052, Psyr_3302.
2. D-Mannose 6-phosphate <=> D-Mannose 1-phosphate (R01818, EC 5.4.2.8). Catalysed by phosphomannomutase / phosphoglucomutase: Psyr_0219.
3. D-Mannose 1-phosphate => GDP-mannose. GTP + D-Mannose 1-phosphate <=> Diphosphate + GDP-mannose (R00885, EC 2.7.7.13). Catalysed by mannose-1-phosphate guanylyltransferase: Psyr_0937; mannose-1-phosphate guanylyltransferase / mannose-6-phosphate isomerase: Psyr_1052, Psyr_3302.

[GDP-6-deoxy-Tal biosynthesis, GDP-Man => GDP-6-deoxy-Tal (module M01019, complete in this genome)]
1. GDP-mannose => GDP-4-dehydro-6-deoxy-D-mannose. GDP-mannose <=> GDP-4-dehydro-6-deoxy-D-mannose + H2O (R00888, EC 4.2.1.47). Catalysed by GDPmannose 4,6-dehydratase: Psyr_0916.
2. GDP-4-dehydro-6-deoxy-D-mannose => GDP-6-deoxy-D-talose. GDP-6-deoxy-D-talose + NAD+ <=> GDP-4-dehydro-6-deoxy-D-mannose + NADH + H+ (R03396, EC 1.1.1.135). Catalysed by GDP-6-deoxy-D-talose 4-dehydrogenase: Psyr_0915. Alternatively: GDP-6-deoxy-D-talose + NADP+ <=> GDP-4-dehydro-6-deoxy-D-mannose + NADPH + H+ (R03398, EC 1.1.1.135). Catalysed by GDP-6-deoxy-D-talose 4-dehydrogenase: Psyr_0915.

[UDP-Galf biosynthesis, UDP-Glc => UDP-Galf (module M01004, complete in this genome)]
1. UDP-glucose <=> UDP-alpha-D-galactose (R00291, EC 5.1.3.2). Catalysed by UDP-glucose 4-epimerase: Psyr_2704, Psyr_4475.
2. UDP-alpha-D-galactose <=> UDP-alpha-D-galactofuranose (R00505, EC 5.4.99.9). Catalysed by UDP-galactopyranose mutase: Psyr_2702.

[ADP-LDmanHep biosynthesis, sedoheptulose-7P => ADP-LDmanHep (module M00064, partly present)]
1. Sedoheptulose 7-phosphate <=> D-glycero-beta-D-manno-Heptose 7-phosphate (R05645, EC 5.3.1.28). Catalysed by D-sedoheptulose 7-phosphate isomerase: Psyr_4115.
2. D-glycero-beta-D-manno-Heptose 7-phosphate => D-glycero-beta-D-manno-Heptose 1,7-bisphosphate. ATP + D-glycero-beta-D-manno-Heptose 7-phosphate <=> ADP + D-glycero-beta-D-manno-Heptose 1,7-bisphosphate (R05646, EC 2.7.1.167). Catalysed by D-beta-D-heptose 7-phosphate kinase / D-beta-D-heptose 1-phosphate adenosyltransferase: Psyr_0537.
3. D-glycero-beta-D-manno-Heptose 1,7-bisphosphate => D-glycero-beta-D-manno-Heptose 1-phosphate. D-glycero-beta-D-manno-Heptose 1,7-bisphosphate + H2O <=> D-glycero-beta-D-manno-Heptose 1-phosphate + Orthophosphate (R05647, EC 3.1.3.82). Catalysed by D-glycero-D-manno-heptose 1,7-bisphosphate phosphatase: Psyr_0010.
4. D-glycero-beta-D-manno-Heptose 1-phosphate => ADP-D-glycero-beta-D-manno-heptose. ATP + D-glycero-beta-D-manno-Heptose 1-phosphate <=> Diphosphate + ADP-D-glycero-beta-D-manno-heptose (R05644, EC 2.7.7.70). Catalysed by D-beta-D-heptose 7-phosphate kinase / D-beta-D-heptose 1-phosphate adenosyltransferase: Psyr_0537.
5. ADP-D-glycero-beta-D-manno-heptose => ADP-L-glycero-beta-D-manno-heptose. Reaction R05176. No gene is listed for this step.

[GDP-DDmanHep biosynthesis, sedoheptulose-7P => GDP-DDmanHep (module M01028, partly present)]
1. Sedoheptulose 7-phosphate <=> D-glycero-alpha-D-manno-Heptose 7-phosphate (R09769, EC 5.3.1.28). Catalysed by D-sedoheptulose 7-phosphate isomerase: Psyr_4115.
2. D-glycero-alpha-D-manno-Heptose 7-phosphate => D-glycero-alpha-D-manno-Heptose 1,7-bisphosphate. Reaction R09770. No gene is listed for this step.
3. D-glycero-alpha-D-manno-Heptose 1,7-bisphosphate => D-glycero-alpha-D-manno-Heptose 1-phosphate. D-glycero-alpha-D-manno-Heptose 1,7-bisphosphate + H2O <=> D-glycero-alpha-D-manno-Heptose 1-phosphate + Orthophosphate (R09771, EC 3.1.3.83). Catalysed by D-glycero-D-manno-heptose 1,7-bisphosphate phosphatase: Psyr_0010.
4. D-glycero-alpha-D-manno-Heptose 1-phosphate => GDP-D-glycero-alpha-D-manno-heptose. Reaction R09772. No gene is listed for this step.

[Further reactions]
- CDP-4-dehydro-6-deoxy-D-glucose => CDP-4-dehydro-3,6-dideoxy-D-glucose. CDP-4-dehydro-3,6-dideoxy-D-glucose + NAD+ + H2O <=> CDP-4-dehydro-6-deoxy-D-glucose + NADH + H+ (R03391, EC 1.17.1.1). Catalysed by CDP-4-dehydro-6-deoxyglucose reductase, E3: Psyr_0303.
- CDP-4-dehydro-6-deoxy-D-glucose => CDP-4-dehydro-3,6-dideoxy-D-glucose. CDP-4-dehydro-3,6-dideoxy-D-glucose + NADP+ + H2O <=> CDP-4-dehydro-6-deoxy-D-glucose + NADPH + H+ (R03392, EC 1.17.1.1). Catalysed by CDP-4-dehydro-6-deoxyglucose reductase, E3: Psyr_0303.
- UDP-glucuronate <=> UDP-D-galacturonate (R01385, EC 5.1.3.6). Catalysed by UDP-glucuronate 4-epimerase: Psyr_5106.
- UDP-N-acetyl-alpha-D-glucosamine <=> UDP-N-acetyl-D-mannosamine (R00420, EC 5.1.3.14). Catalysed by UDP-N-acetylglucosamine 2-epimerase (non-hydrolysing): Psyr_1032.
- GDP-mannose => GDP-D-mannuronate. GDP-mannose + H2O + 2 NAD+ <=> GDP-D-mannuronate + 2 NADH + 2 H+ (R00880, EC 1.1.1.132). Catalysed by GDP-mannose 6-dehydrogenase: Psyr_1063.
- alpha-D-Glucose 6-phosphate <=> D-Fructose 6-phosphate (R13199, EC 5.3.1.9). Catalysed by glucose-6-phosphate isomerase: Psyr_0826.
- UDP-L-arabinose <=> UDP-L-arabinofuranose (R09009, EC 5.4.99.9). Catalysed by UDP-galactopyranose mutase: Psyr_2702.
- N-Acetyl-D-glucosamine => N-Acetyl-alpha-D-glucosamine 1-phosphate. N-Acetyl-D-glucosamine + ATP <=> N-Acetyl-alpha-D-glucosamine 1-phosphate + ADP (R08968, EC 2.7.1.162, 2.7.1.-). Catalysed by N-acetylmuramate 1-kinase: Psyr_4623.
- D-Fructose => D-Fructose 6-phosphate. ATP + D-Fructose <=> ADP + D-Fructose 6-phosphate (R00760, EC 2.7.1.4). Catalysed by fructokinase: Psyr_2434.

[Modules complete in this genome]
- CMP-KDO biosynthesis, ribulose-5P => CMP-KDO (M00063)
- UDP-Glc biosynthesis, Glc => UDP-Glc (M00549)
- Und-P-alpha-L-Ara4N biosynthesis, UDP-Glc => UDP-L-Ara4FN => Und-P-alpha-L-Ara4N (M00761)
- dTDP-L-Rha biosynthesis, Glc-1P => dTDP-L-Rha (M00793)
- UDP-GlcNAc biosynthesis, prokaryotes, Fru-6P => UDP-GlcNAc (M00909)
- UDP-MurNAc biosynthesis, Fru-6P => UDP-MurNAc (M00995)
- UDP-GlcA/GalA biosynthesis, UDP-Glc => UDP-GlcA => UDP-GalA (M00999)
- UDP-QuiNAc biosynthesis, UDP-GlcNAc => UDP-QuiNAc (M01009)
- UDP-MurNAc biosynthesis, anhMurNAc => UDP-MurNAc (M00996)
- UDP-Galf biosynthesis, UDP-Glc => UDP-Galf (M01004)
- GDP-Man biosynthesis, Fru-6P => GDP-Man (M01000)
- GDP-6-deoxy-Tal biosynthesis, GDP-Man => GDP-6-deoxy-Tal (M01019)
